Transport in an organism or community that the file does not name
Subsystem of Variovorax_CF313_pacbio.gbk_genome_proteins_newids (pranjan77/syncom_tests), a genome-scale metabolic model of an organism or community that the file does not name. It holds 67 reactions and 13 genes.
The model file names no subsystems; reactions are grouped by the subsystem or pathway that their identifiers have in BiGG, VMH, KEGG or MetaCyc, so a group may be only a fragment of its pathway.

1. 2-Oxobutanoate transport (transport mechanism unknown - evidence from biolog data)
   2-Oxobutanoate [extracellular space] ⇌ 2-Oxobutanoate [cytosol]

2. 3GMP transport via diffusion (extracellular to cytoplasm)
   Guanosine 3 phosphate [extracellular space] ⇌ Guanosine 3 phosphate [cytosol]

3. MNXR68734
   4-Hydroxy-benzyl alcohol [extracellular space] ⇌ 4-Hydroxy-benzyl alcohol [cytosol]

4. L arabinitol transport via passive diffusion
   L Arabinitol [extracellular space] ⇌ L Arabinitol [cytosol]

5. Acetoacetate transport (transport mechanism unknown - evidence from biolog data)
   Acetoacetate [extracellular space] ⇌ Acetoacetate [cytosol]

6. N-Acetyl-D-glucosamine 1-phosphate transport (transport mechanism unknown - evidence from biolog data)
   N-Acetyl-D-glucosamine 1-phosphate [extracellular space] ⇌ N-Acetyl-D-glucosamine 1-phosphate [cytosol]

7. R acetoin diffusion
   R Acetoin [extracellular space] ⇌ R Acetoin [cytosol]

8. Acetate reversible transport via proton symport
   Acetate [cytosol] + H+ [extracellular space] → Acetate [extracellular space] + H+ [cytosol]

9. Agmatine/putrescine antiporter (periplasm)
   Agmatine [periplasm] + Putrescine [cytosol] ⇌ Agmatine [cytosol] + Putrescine [periplasm]

10. 2-oxoglutarate reversible transport via symport
   2-Oxoglutarate [cytosol] + H+ [extracellular space] → 2-Oxoglutarate [extracellular space] + H+ [cytosol]

11. AMP transport inout via proton symport
   AMP [extracellular space] + H+ [extracellular space] → AMP [cytosol] + H+ [cytosol]

12. Arginineornithine antiporter
   L-Arginine [extracellular space] + L Ornithine [cytosol] ⇌ L-Arginine [cytosol] + L Ornithine [extracellular space]

13. L arginine phosphate transport inout via proton symport
   L Arginine phosphate [extracellular space] + H+ [extracellular space] ⇌ L Arginine phosphate [cytosol] + H+ [cytosol]

14. Benzaldehyde transport
   Benzaldehyde [cytosol] ⇌ Benzaldehyde [extracellular space]

15. Calcium transport inout via proton antiporter
   Calcium [cytosol] + H+ [extracellular space] → Calcium [extracellular space] + H+ [cytosol]

16. Methanethiol diffusion
   Methanethiol [extracellular space] ⇌ Methanethiol [cytosol]

17. Citrate transport out via proton antiport
   Citrate [cytosol] + H+ [extracellular space] → Citrate [extracellular space] + H+ [cytosol]

18. CMP transport inout via proton symport
   CMP [extracellular space] + H+ [extracellular space] → CMP [cytosol] + H+ [cytosol]

19. COAt
   CoA [extracellular space] ⇌ CoA [cytosol]

20. Cobalt (Co+2) transport via diffusion (extracellular to cytoplasm)
   Co2+ [cytosol] ⇌ Co2+ [extracellular space]
   Genes: Variovorax_CF313_pacbio_PROKKA_00191

21. Major Facilitator(MFS) TCDB:2.A.1.14.6
   Chloride [extracellular space] ⇌ Chloride [cytosol]
   Genes: Variovorax_CF313_pacbio_PROKKA_01249

22. Dihydroxyacetone transport via facilitated diffusion
   Dihydroxyacetone [extracellular space] ⇌ Dihydroxyacetone [cytosol]

23. Diacetyl diffusion
   Diacetyl [cytosol] ⇌ Diacetyl [extracellular space]

24. DTMP transport inout via proton symport
   DTMP [extracellular space] + H+ [extracellular space] → DTMP [cytosol] + H+ [cytosol]

25. Fructose 6 phosphate transport via phosphate antiport
   D-Fructose 6-phosphate [extracellular space] + 2 Phosphate [cytosol] → D-Fructose 6-phosphate [cytosol] + 2 Phosphate [extracellular space]

26. Fructose 6-phosphate transport via diffusion (extracellular to cytoplasm)
   D-Fructose 6-phosphate [extracellular space] ⇌ D-Fructose 6-phosphate [cytosol]

27. Ferric iron uptake, plasma membrane
   Iron (Fe3+) [extracellular space] ⇌ Iron (Fe3+) [cytosol]

28. G6P_Bt
   Beta D glucose 6 phosphate [extracellular space] ⇌ Beta D glucose 6 phosphate [cytosol]

29. D-Galacturonate transport (transport mechanism unknown - evidence from biolog data)
   D-Galacturonate [extracellular space] ⇌ D-Galacturonate [cytosol]

30. Galactose transport via PTS
   D-Galactose [extracellular space] + Phosphoenolpyruvate [cytosol] ⇌ D-Galactose 6-phosphate [cytosol] + Pyruvate [cytosol]
   Genes: Variovorax_CF313_pacbio_PROKKA_00159 and Variovorax_CF313_pacbio_PROKKA_00160

31. Lactose transport via PEP:Pyr PTS
   Lactose [extracellular space] + Phosphoenolpyruvate [cytosol] ⇌ Lactose-6-phosphate [cytosol] + Pyruvate [cytosol]

32. L-glutamatetransport via diffusion
   L-Glutamate [cytosol] ⇌ L-Glutamate [extracellular space]

33. GMP transport inout via proton symport
   GMP [extracellular space] + H+ [extracellular space] → GMP [cytosol] + H+ [cytosol]

34. H2CO3TP
   Carbonic acid [extracellular space] ⇌ Carbonic acid [cytosol]

35. H2s transport (diffusion)
   Hydrogen sulfide [cytosol] ⇌ Hydrogen sulfide [extracellular space]
   Genes: none (spontaneous)

36. Hydrogen transport
   Hydrogen [cytosol] ⇌ Hydrogen [extracellular space]

37. L histidine reversible transport via proton symport
   H+ [extracellular space] + L-Histidine [extracellular space] → H+ [cytosol] + L-Histidine [cytosol]

38. Ydroxyphenylacetate transport in via proton symporter
   4-Hydroxyphenylacetate [extracellular space] + H+ [extracellular space] → 4-Hydroxyphenylacetate [cytosol] + H+ [cytosol]

39. Indoleacetaldehyde transport  extracellular
   Indole 3 acetaldehyde [cytosol] ⇌ Indole 3 acetaldehyde [extracellular space]

40. Myo-Inositol transport (transport mechanism unknown - evidence from biolog data)
   Myo-Inositol [extracellular space] ⇌ Myo-Inositol [cytosol]

41. Potassium transport via uniport (facilitated diffusion)
   Potassium [extracellular space] ⇌ Potassium [cytosol]
   Genes: Variovorax_CF313_pacbio_PROKKA_00584

42. LACLt2
   L-Lactate [extracellular space] ⇌ L-Lactate [cytosol]
   Genes: Variovorax_CF313_pacbio_PROKKA_02012

43. L-leucine transport in via sodium symport
   L-Leucine [periplasm] + Sodium [periplasm] ⇌ L-Leucine [cytosol] + Sodium [cytosol]

44. MAN1P transport inout via proton symport
   H+ [extracellular space] + D-Mannose 1-phosphate [extracellular space] ⇌ H+ [cytosol] + D-Mannose 1-phosphate [cytosol]

45. L methionine R oxide transport via ABC system
   ATP [cytosol] + H2O [cytosol] + L methionine R oxide [extracellular space] → ADP [cytosol] + H+ [cytosol] + L methionine R oxide [cytosol] + Phosphate [cytosol]
   Genes: Variovorax_CF313_pacbio_PROKKA_04501

46. Magnesium transport in/out via permease (no H+)
   Magnesium [cytosol] ⇌ Magnesium [extracellular space]
   Genes: Variovorax_CF313_pacbio_PROKKA_00191

47. D-Mannitol 1-phosphate transport (transport mechanism unknown - evidence from biolog data)
   D-Mannitol 1-phosphate [extracellular space] ⇌ D-Mannitol 1-phosphate [cytosol]

48. NADH: quinone oxidoreductas, NQR-type
   4 H+ [cytosol] + Sodium [cytosol] + NADH [cytosol] + Ubiquinone-8 [cytosol] → 3 H+ [periplasm] + Sodium [periplasm] + NAD+ [cytosol] + Ubiquinol-8 [cytosol]

49. Octadecanoate transport via proton symport
   H+ [extracellular space] + Octadecanoate (n-C18:0) [extracellular space] → H+ [cytosol] + Octadecanoate (n-C18:0) [cytosol]

50. OCTSCOA IN
   Octacosanoyl-CoA [extracellular space] → Octacosanoyl-CoA [cytosol]

51. OXAt_1
   Oxalate [extracellular space] ⇌ Oxalate [cytosol]

52. PACt2r
   H+ [extracellular space] + Phenylacetic acid [extracellular space] → H+ [cytosol] + Phenylacetic acid [cytosol]

53. Propanoyl phosphate transport (transport mechanism unknown - evidence from biolog data)
   Propanoyl phosphate [extracellular space] ⇌ Propanoyl phosphate [cytosol]

54. Diphosphate transporter,
   H+ [extracellular space] + Diphosphate [extracellular space] → H+ [cytosol] + Diphosphate [cytosol]

55. Quinate transport (transport mechanism unknown - evidence from biolog data)
   Quinate [extracellular space] ⇌ Quinate [cytosol]

56. Riboflavin transport in via proton symport
   H+ [extracellular space] + Riboflavin C17H20N4O6 [extracellular space] → H+ [cytosol] + Riboflavin C17H20N4O6 [cytosol]
   Genes: Variovorax_CF313_pacbio_PROKKA_01005

57. Nicotinamide riboside transport into periplasm
   N Ribosylnicotinamide [extracellular space] → N Ribosylnicotinamide [periplasm]

58. Nicotinamide riboside transport
   N Ribosylnicotinamide [periplasm] → N Ribosylnicotinamide [cytosol]
   Genes: Variovorax_CF313_pacbio_PROKKA_04257

59. Sulfate transport in via proton symport
   H+ [extracellular space] + Sulfate [extracellular space] → H+ [cytosol] + Sulfate [cytosol]
   Genes: Variovorax_CF313_pacbio_PROKKA_04058 or Variovorax_CF313_pacbio_PROKKA_04279 or Variovorax_CF313_pacbio_PROKKA_04878

60. Sulfur diffusion
   Sulfur [extracellular space] ⇌ Sulfur [cytosol]
   Genes: none (spontaneous)

61. D-tartrate transport (transport mechanism unknown - evidence from biolog data)
   D-tartrate [extracellular space] ⇌ D-tartrate [cytosol]

62. L-tartrate transport (transport mechanism unknown - evidence from biolog data)
   L-tartrate [extracellular space] ⇌ L-tartrate [cytosol]

63. Tartrate/succinate antiporter
   Succinate [cytosol] + L-tartrate [extracellular space] ⇌ Succinate [extracellular space] + L-tartrate [cytosol]

64. L threonine reversible transport via proton symport
   H+ [extracellular space] + L-Threonine [extracellular space] → H+ [cytosol] + L-Threonine [cytosol]

65. Facilitated diffusion
   Folate [extracellular space] → Folate [cytosol]
   Genes: Variovorax_CF313_pacbio_PROKKA_01005

66. Manganese transport in via proton symport
   H+ [extracellular space] + Manganese [extracellular space] → H+ [cytosol] + Manganese [cytosol]
   Genes: Variovorax_CF313_pacbio_PROKKA_04593

67. Mn2t
   2 H+ [extracellular space] + Manganese [cytosol] → 2 H+ [cytosol] + Manganese [extracellular space]